One subsystem of Lactobacillus agilis strain UMNLA7 (Tjmoutinho/Lactobacillus), a genome-scale metabolic model of Ligilactobacillus agilis: 12 reactions and 15 genes.
The model file names no subsystems; reactions are grouped by the subsystem or pathway that their identifiers have in BiGG, VMH, KEGG or MetaCyc, so a group may be only a fragment of its pathway.

1. Succinate-semialdehyde:NADP+ oxidoreductase, EC 1.2.1.16, 1.2.1.79
   H2O + NADP + 4-Oxobutanoate => NADPH + Succinate + 2 H+  (cytosol)
   Genes: 1601_._6_._peg_._1872 or 1601_._6_._peg_._998

2. N-Acetyl-L-aspartate amidohydrolase, EC 3.5.1.15
   H2O + N-Acetyl-L-aspartate <=> Acetate + L-Aspartate  (cytosol)
   Genes: 1601_._6_._peg_._1582

3. L-aspartate:L-glutamine amido-ligase (AMP-forming), EC 6.3.5.4
   H2O + ATP + L-Aspartate + L-Glutamine => PPi + AMP + L-Glutamate + 2 H+ + L-Asparagine  (cytosol)
   Genes: 1601_._6_._peg_._1168

4. L-Glutamate:ammonia ligase (ADP-forming), EC 6.3.1.2
   ATP + NH3 + L-Glutamate => ADP + Phosphate + L-Glutamine + H+  (cytosol)
   Genes: 1601_._6_._peg_._1991

5. L-Glutamate:NADP+ oxidoreductase (deaminating), EC 1.4.1.3, 1.4.1.4
   H2O + NADP + L-Glutamate <=> NADPH + NH3 + 2-Oxoglutarate + H+  (cytosol)
   Genes: 1601_._6_._peg_._98

6. L-Aspartate:2-oxoglutarate aminotransferase, EC 2.6.1.1
   2-Oxoglutarate + L-Aspartate <=> L-Glutamate + Oxaloacetate  (cytosol)
   Genes: 1601_._6_._peg_._1264 or 1601_._6_._peg_._1625 or 1601_._6_._peg_._68 or 1601_._6_._peg_._818 or 1601_._6_._peg_._825

7. L-Asparagine amidohydrolase, EC 3.5.1.1, 3.5.1.38
   H2O + L-Asparagine => NH3 + L-Aspartate  (cytosol)
   Genes: 1601_._6_._peg_._360

8. L-Citrulline:L-aspartate ligase (AMP-forming), EC 6.3.4.5
   ATP + L-Aspartate + Citrulline <=> PPi + AMP + 2 H+ + L-Argininosuccinate  (cytosol)
   Genes: 1601_._6_._peg_._1370

9. 2-(Nomega-L-arginino)succinate arginine-lyase (fumarate-forming), EC 4.3.2.1
   L-Argininosuccinate <=> L-Arginine + Fumarate  (cytosol)
   Genes: 1601_._6_._peg_._1371

10. L-Aspartate ammonia-lyase, EC 3.5.1.38, 4.3.1.1
   NH3 + Fumarate => L-Aspartate  (cytosol)

11. Succinate-semialdehyde:NAD+ oxidoreductase, EC 1.2.1.16, 1.2.1.24
   H2O + NAD + 4-Oxobutanoate => NADH + Succinate + 2 H+  (cytosol)
   Genes: 1601_._6_._peg_._1872 or 1601_._6_._peg_._998

12. Carbon-dioxide:ammonia ligase (ADP-forming,carbamate-phosphorylating), EC 6.3.4.16, 6.3.4.16-
   H2O + 2 ATP + CO2 + NH3 <=> 2 ADP + Phosphate + 3 H+ + Carbamoylphosphate  (cytosol)
   Genes: 1601_._6_._peg_._2033

Subsystem: Alanine, aspartate and glutamate metabolism